Pseudomonas_aeruginosa_SPT18_SEED_model (liaochen1988/Source_code_for_Pseudomonas_Metabolomics_Paper): Fatty acid elongation
Organism: Pseudomonas aeruginosa
19 reactions and 18 genes.
The model file names no subsystems; reactions are grouped by the subsystem or pathway that their identifiers have in BiGG, VMH, KEGG or MetaCyc, so a group may be only a fragment of its pathway.

1. (S)-3-Hydroxyhexadecanoyl-CoA:NAD+ oxidoreductase, EC 1.1.1.211, 1.1.1.35
   NAD + (S)-3-Hydroxyhexadecanoyl-CoA <=> NADH + H+ + 3-Oxopalmitoyl-CoA  (cytosol_0)
   Genes: ((fig|287.6646.peg.3993 or fig|287.6646.peg.4106 or fig|287.6646.peg.2132 or fig|287.6646.peg.6189 or fig|287.6646.peg.2976) and unknown gene) or (fig|287.6646.peg.4106 or fig|287.6646.peg.3993 or fig|287.6646.peg.2132 or fig|287.6646.peg.2976 or fig|287.6646.peg.6189)

2. myristoyl-CoA:acetylCoA C-myristoyltransferase, EC 2.3.1.155, 2.3.1.16
   Acetyl-CoA + Myristoyl-CoA <=> CoA + 3-Oxopalmitoyl-CoA  (cytosol_0)
   Genes: fig|287.6646.peg.3994 or fig|287.6646.peg.1634 or fig|287.6646.peg.2977 or fig|287.6646.peg.5694 or fig|287.6646.peg.1121 or fig|287.6646.peg.2133

3. Hexanoyl-CoA:acetyl-CoA C-acyltransferase, EC 2.3.1.16
   Acetyl-CoA + Hexanoyl-CoA <=> CoA + 3-Oxooctanoyl-CoA  (cytosol_0)
   Genes: fig|287.6646.peg.2133 or fig|287.6646.peg.1121 or fig|287.6646.peg.1634 or fig|287.6646.peg.3994 or fig|287.6646.peg.2977 or fig|287.6646.peg.5694

4. (S)-Hydroxyoctanoyl-CoA:NAD+ oxidoreductase, EC 1.1.1.211, 1.1.1.35
   NAD + (S)-Hydroxyoctanoyl-CoA <=> NADH + H+ + 3-Oxooctanoyl-CoA  (cytosol_0)
   Genes: ((fig|287.6646.peg.6189 or fig|287.6646.peg.2976 or fig|287.6646.peg.2132 or fig|287.6646.peg.3993 or fig|287.6646.peg.4106) and unknown gene) or (fig|287.6646.peg.2132 or fig|287.6646.peg.6189 or fig|287.6646.peg.2976 or fig|287.6646.peg.4106 or fig|287.6646.peg.3993)

5. (S)-Hydroxydecanoyl-CoA hydro-lyase, EC 4.2.1.17, 4.2.1.74
   (S)-Hydroxydecanoyl-CoA <=> H2O + (2E)-Decenoyl-CoA  (cytosol_0)
   Genes: fig|287.6646.peg.1662 or fig|287.6646.peg.3993 or fig|287.6646.peg.2315 or fig|287.6646.peg.6189 or fig|287.6646.peg.2132 or fig|287.6646.peg.4748 or fig|287.6646.peg.5203 or fig|287.6646.peg.2534

6. (S)-3-Hydroxydodecanoyl-CoA hydro-lyase, EC 4.2.1.17, 4.2.1.74
   (S)-3-Hydroxydodecanoyl-CoA <=> H2O + (2E)-Dodecenoyl-CoA  (cytosol_0)
   Genes: fig|287.6646.peg.2132 or fig|287.6646.peg.2315 or fig|287.6646.peg.6189 or fig|287.6646.peg.3993 or fig|287.6646.peg.1662 or fig|287.6646.peg.4748 or fig|287.6646.peg.2534 or fig|287.6646.peg.5203

7. (S)-3-Hydroxytetradecanoyl-CoA:NAD+ oxidoreductase, EC 1.1.1.211, 1.1.1.35
   NAD + (S)-3-Hydroxytetradecanoyl-CoA <=> NADH + H+ + 3-Oxotetradecanoyl-CoA  (cytosol_0)
   Genes: ((fig|287.6646.peg.6189 or fig|287.6646.peg.2976 or fig|287.6646.peg.2132 or fig|287.6646.peg.3993 or fig|287.6646.peg.4106) and unknown gene) or (fig|287.6646.peg.6189 or fig|287.6646.peg.2976 or fig|287.6646.peg.2132 or fig|287.6646.peg.3993 or fig|287.6646.peg.4106)

8. Lauroyl-CoA:acetyl-CoA C-acyltransferase, EC 2.3.1.16
   Acetyl-CoA + Lauroyl-CoA <=> CoA + 3-Oxotetradecanoyl-CoA  (cytosol_0)
   Genes: fig|287.6646.peg.3994 or fig|287.6646.peg.1634 or fig|287.6646.peg.2977 or fig|287.6646.peg.5694 or fig|287.6646.peg.1121 or fig|287.6646.peg.2133

9. (S)-3-Hydroxyhexadecanoyl-CoA hydro-lyase, EC 4.2.1.17, 4.2.1.74
   (S)-3-Hydroxyhexadecanoyl-CoA <=> H2O + (2E)-Hexadecenoyl-CoA  (cytosol_0)
   Genes: fig|287.6646.peg.6189 or fig|287.6646.peg.2315 or fig|287.6646.peg.2132 or fig|287.6646.peg.1662 or fig|287.6646.peg.3993 or fig|287.6646.peg.5203 or fig|287.6646.peg.2534 or fig|287.6646.peg.4748

10. (S)-Hydroxydecanoyl-CoA:NAD+ oxidoreductase, EC 1.1.1.211, 1.1.1.35
   NAD + (S)-Hydroxydecanoyl-CoA <=> NADH + H+ + 3-Oxodecanoyl-CoA  (cytosol_0)
   Genes: ((fig|287.6646.peg.4106 or fig|287.6646.peg.3993 or fig|287.6646.peg.2132 or fig|287.6646.peg.2976 or fig|287.6646.peg.6189) and unknown gene) or (fig|287.6646.peg.2132 or fig|287.6646.peg.6189 or fig|287.6646.peg.2976 or fig|287.6646.peg.4106 or fig|287.6646.peg.3993)

11. Octanoyl-CoA:acetyl-CoA C-acyltransferase, EC 2.3.1.16
   Acetyl-CoA + Octanoyl-CoA <=> CoA + 3-Oxodecanoyl-CoA  (cytosol_0)
   Genes: fig|287.6646.peg.3994 or fig|287.6646.peg.1634 or fig|287.6646.peg.5694 or fig|287.6646.peg.2977 or fig|287.6646.peg.1121 or fig|287.6646.peg.2133

12. (S)-Hydroxyoctanoyl-CoA hydro-lyase, EC 4.2.1.17, 4.2.1.74
   (S)-Hydroxyoctanoyl-CoA <=> H2O + (2E)-Octenoyl-CoA  (cytosol_0)
   Genes: fig|287.6646.peg.3993 or fig|287.6646.peg.1662 or fig|287.6646.peg.2132 or fig|287.6646.peg.2315 or fig|287.6646.peg.6189 or fig|287.6646.peg.4748 or fig|287.6646.peg.2534 or fig|287.6646.peg.5203

13. Decanoyl-CoA:acetyl-CoA C-acyltransferase, EC 2.3.1.16
   Acetyl-CoA + Decanoyl-CoA <=> CoA + 3-Oxododecanoyl-CoA  (cytosol_0)
   Genes: fig|287.6646.peg.1121 or fig|287.6646.peg.2133 or fig|287.6646.peg.3994 or fig|287.6646.peg.1634 or fig|287.6646.peg.2977 or fig|287.6646.peg.5694

14. (S)-3-Hydroxydodecanoyl-CoA:NAD+ oxidoreductase, EC 1.1.1.211, 1.1.1.35
   NAD + (S)-3-Hydroxydodecanoyl-CoA <=> NADH + H+ + 3-Oxododecanoyl-CoA  (cytosol_0)
   Genes: (unknown gene and (fig|287.6646.peg.2976 or fig|287.6646.peg.6189 or fig|287.6646.peg.2132 or fig|287.6646.peg.3993 or fig|287.6646.peg.4106)) or (fig|287.6646.peg.3993 or fig|287.6646.peg.4106 or fig|287.6646.peg.2976 or fig|287.6646.peg.6189 or fig|287.6646.peg.2132)

15. (3S)-3-Hydroxyacyl-CoA:NAD+ oxidoreductase, EC 1.1.1.-, 1.1.1.211, 1.1.1.35
   NAD + (S)-3-Hydroxyacyl-CoA <=> NADH + H+ + 3-Oxoacyl-CoA  (cytosol_0)
   Genes: fig|287.6646.peg.6189 or fig|287.6646.peg.2976 or fig|287.6646.peg.2132 or fig|287.6646.peg.3993 or fig|287.6646.peg.4106

16. (S)-Hydroxyhexanoyl-CoA:NAD+ oxidoreductase, EC 1.1.1.211, 1.1.1.35
   NAD + (S)-Hydroxyhexanoyl-CoA <=> NADH + H+ + 3-Oxohexanoyl-CoA  (cytosol_0)
   Genes: ((fig|287.6646.peg.6189 or fig|287.6646.peg.2976 or fig|287.6646.peg.2132 or fig|287.6646.peg.4106 or fig|287.6646.peg.3993) and unknown gene) or (fig|287.6646.peg.3993 or fig|287.6646.peg.4106 or fig|287.6646.peg.6189 or fig|287.6646.peg.2976 or fig|287.6646.peg.2132)

17. butanoyl CoA acetyl CoA C butanoyltransferase, EC 2.3.1.16, 2.3.1.9
   Acetyl-CoA + Butyryl-CoA <=> CoA + 3-Oxohexanoyl-CoA  (cytosol_0)
   Genes: (fig|287.6646.peg.5694 or fig|287.6646.peg.2977 or fig|287.6646.peg.1634 or fig|287.6646.peg.3994 or fig|287.6646.peg.2133 or fig|287.6646.peg.1121) or (fig|287.6646.peg.1121 or fig|287.6646.peg.2977 or fig|287.6646.peg.3613 or fig|287.6646.peg.1494 or fig|287.6646.peg.1634 or fig|287.6646.peg.3994)

18. (S)-3-Hydroxytetradecanoyl-CoA hydro-lyase, EC 4.2.1.17, 4.2.1.74
   (S)-3-Hydroxytetradecanoyl-CoA <=> H2O + (2E)-Tetradecenoyl-CoA  (cytosol_0)
   Genes: fig|287.6646.peg.5203 or fig|287.6646.peg.2534 or fig|287.6646.peg.4748 or fig|287.6646.peg.3993 or fig|287.6646.peg.1662 or fig|287.6646.peg.2132 or fig|287.6646.peg.6189 or fig|287.6646.peg.2315

19. (S)-Hydroxyhexanoyl-CoA hydro-lyase, EC 4.2.1.-, 4.2.1.17, 4.2.1.74
   (S)-Hydroxyhexanoyl-CoA => H2O + (2E)-Hexenoyl-CoA  (cytosol_0)
   Genes: unknown gene